Pathway: Metabolic pathways - Diaphorina citri (Asian citrus psyllid) (part 5 of 8)
KEGG pathway dci01100
Organism: Diaphorina citri (Asian citrus psyllid) (Eukaryotes > Animals > Insects > other Insecta)
Projected from a reference pathway through KEGG orthologs, so not all of it need apply to this organism.

## Further reactions
* L-Tyrosine <=> 3-(4-Hydroxyphenyl)pyruvate. L-Tyrosine + 2-Oxoglutarate <=> 3-(4-Hydroxyphenyl)pyruvate + L-Glutamate (R00734, EC 2.6.1.1). Catalysed by aspartate aminotransferase, cytoplasmic: 103512360; aspartate aminotransferase, mitochondrial: Got2, 103524202.
* 4-Maleylacetoacetate <=> 4-Fumarylacetoacetate (R03181, EC 5.2.1.2). Catalysed by maleylacetoacetate isomerase: 103517941, 103524947, 113471024.
* L-Aspartate <=> beta-Alanine. L-Aspartate <=> beta-Alanine + CO2 (R00489, EC 4.1.1.11, 4.1.1.15). Catalysed by glutamate decarboxylase: Gad1; sulfinoalanine decarboxylase / aspartate 1-decarboxylase: 103508957, black (103510498).
* (GalNAc)2 (GlcA)1 (S)2 <=> (GalNAc)2 (GlcA)1 (S)1. G12336 + H2O <=> G13043 + Sulfate (R07823, EC 3.1.6.12). Catalysed by arylsulfatase B: 103505129, 103507251, 103513493, 103517846.
* Acetoacetate <=> (R)-3-Hydroxybutanoate. (R)-3-Hydroxybutanoate + NAD+ <=> Acetoacetate + NADH + H+ (R01361, EC 1.1.1.30). Catalysed by 3-hydroxybutyrate dehydrogenase: 103504817.
* L-Serine <=> Pyruvate. L-Serine <=> Pyruvate + Ammonia (R00220, EC 4.3.1.17, 4.3.1.19). Catalysed by threonine dehydratase: 103508781; L-serine/L-threonine ammonia-lyase: 103522016.
* 3-Aminopropanal <=> beta-Alanine. 3-Aminopropanal + NAD+ + H2O <=> beta-Alanine + NADH + H+ (R00904, EC 1.2.1.3, 1.2.1.5). Catalysed by aldehyde dehydrogenase (NAD+): Aldh, 103514281; aldehyde dehydrogenase (NAD(P)+): Aldh-III (103519868); aldehyde dehydrogenase family 7 member A1: Aldh7A1.
* N-Acetyl-alpha-D-galactosamine 1-phosphate <=> UDP-N-acetyl-D-galactosamine. UTP + N-Acetyl-alpha-D-galactosamine 1-phosphate <=> Diphosphate + UDP-N-acetyl-D-galactosamine (R10183, EC 2.7.7.83). Catalysed by UDP-N-acetylglucosamine/UDP-N-acetylgalactosamine diphosphorylase: mmy.
* N4-Acetylaminobutanal <=> 4-Acetamidobutanoate. N4-Acetylaminobutanal + NAD+ + H2O <=> 4-Acetamidobutanoate + NADH + H+ (R05050, EC 1.2.1.3). Catalysed by aldehyde dehydrogenase (NAD+): Aldh, 103514281; aldehyde dehydrogenase family 7 member A1: Aldh7A1.
* (S)-Malate <=> Pyruvate + CO2. (S)-Malate + NADP+ <=> Pyruvate + CO2 + NADPH + H+ (R00216, EC 1.1.1.40). Catalysed by malate dehydrogenase (oxaloacetate-decarboxylating)(NADP+): 103519081, 103519110.
* Sulfate <=> Adenylyl sulfate. ATP + Sulfate <=> Diphosphate + Adenylyl sulfate (R00529, EC 2.7.7.4). Catalysed by 3'-phosphoadenosine 5'-phosphosulfate synthase: 103517628.
* Adenylyl sulfate <=> 3'-Phosphoadenylyl sulfate. ATP + Adenylyl sulfate <=> ADP + 3'-Phosphoadenylyl sulfate (R00509, EC 2.7.1.25). Catalysed by 3'-phosphoadenosine 5'-phosphosulfate synthase: 103517628.
* Sulfite <=> Hydrogen sulfide. Hydrogen sulfide + 3 NADP+ + 3 H2O <=> Sulfite + 3 NADPH + 3 H+ (R00858, EC 1.8.1.2). Catalysed by sulfite reductase (NADPH) hemoprotein beta-component: 103516278.
* D-Galactose <=> alpha-D-Galactose (R10619, EC 5.1.3.3). Catalysed by aldose 1-epimerase: 103506599, 103506600, 103515412.
* Octanoyl-[acp] <=> [Lipoyl-carrier protein E2]-N6-octanoyl-L-lysine. Octanoyl-[acp] + Lipoyl-carrier protein E2 <=> [Lipoyl-carrier protein E2]-N6-octanoyl-L-lysine + Acyl-carrier protein (R12427, EC 2.3.1.181). Catalysed by lipoyltransferase 1: 103508319, 103520679.
* 2,5-Dioxopentanoate <=> 2-Oxoglutarate. 2,5-Dioxopentanoate + NADP+ + H2O <=> 2-Oxoglutarate + NADPH + H+ (R00264, EC 1.2.1.3). Catalysed by aldehyde dehydrogenase (NAD+): Aldh, 103514281.
* delta-Carotene <=> alpha-Carotene (R06962, EC 5.5.1.19). Catalysed by lycopene beta-cyclase: 113471692.
* Phenylpyruvate <=> L-Phenylalanine. L-Phenylalanine + 2-Oxoglutarate <=> Phenylpyruvate + L-Glutamate (R00694, EC 2.6.1.1). Catalysed by aspartate aminotransferase, cytoplasmic: 103512360; aspartate aminotransferase, mitochondrial: Got2, 103524202.
* Pectin <=> Pectate. Pectin + n H2O <=> n Methanol + Pectate (R02362, EC 3.1.1.11). Catalysed by pectinesterase: 103515931.
* L-Glutamate 5-semialdehyde <=> L-Glutamate. L-Glutamate 5-semialdehyde + NADP+ + H2O <=> L-Glutamate + NADPH + H+ (R13148, EC 1.2.1.88). Catalysed by 1-pyrroline-5-carboxylate dehydrogenase: P5CDh1 (103514504).
* D-Mannose 6-phosphate <=> 3-Deoxy-D-glycero-D-galacto-non-2-ulopyranosonate 9-phosphate. Phosphoenolpyruvate + D-Mannose 6-phosphate + H2O <=> 3-Deoxy-D-glycero-D-galacto-non-2-ulopyranosonate 9-phosphate + Orthophosphate (R11439, EC 2.5.1.132). Catalysed by sialic acid synthase: NANS.
* 3-Deoxy-D-glycero-D-galacto-non-2-ulopyranosonate <=> CMP-3-deoxy-D-glycero-D-galacto-non-2-ulopyranosonate. CTP + 3-Deoxy-D-glycero-D-galacto-non-2-ulopyranosonate <=> Diphosphate + CMP-3-deoxy-D-glycero-D-galacto-non-2-ulopyranosonate (R11441, EC 2.7.7.92). Catalysed by N-acylneuraminate/3-deoxy-D-glycero-D-galacto-nononate cytidylyltransferase: Csas.
* L-Ornithine <=> Putrescine. L-Ornithine <=> Putrescine + CO2 (R00670, EC 4.1.1.17). Catalysed by ornithine decarboxylase: 103517509.
* N-Acylsphingosine <=> Glucosylceramide. UDP-glucose + N-Acylsphingosine <=> UDP + Glucosylceramide (R01497, EC 2.4.1.80). Catalysed by ceramide glucosyltransferase: GlcT (103506337).
* Sphingosine 1-phosphate <=> Ethanolamine phosphate. Sphingosine 1-phosphate <=> Ethanolamine phosphate + Hexadecenal (R06516, EC 4.1.2.27). Catalysed by sphinganine-1-phosphate aldolase: Sply (103505843).
* Lactosylceramide <=> Globotriaosylceramide. UDP-D-galactose + Lactosylceramide <=> UDP + Globotriaosylceramide (R05960, EC 2.4.1.228). Catalysed by lactosylceramide 4-alpha-galactosyltransferase: 103505501.
* Lc3Cer <=> Lc4Cer. UDP-D-galactose + Lc3Cer <=> UDP + Lc4Cer (R06006, EC 2.4.1.86). Catalysed by beta-1,3-galactosyltransferase 1: 103511361.
* Hexadecanoic acid <=> Palmitoyl-CoA. ATP + Hexadecanoic acid + CoA <=> AMP + Palmitoyl-CoA + Diphosphate (R01280, EC 6.2.1.3). Catalysed by long-chain-fatty-acid---CoA ligase: 103512608, 103518454; long-chain-fatty-acid---CoA ligase: bgm (103506999).
* Ubiquinone + NADH + H+ => Ubiquinol + NAD+. Ubiquinone + NADH + H+ + 4 H+ <=> Ubiquinol + NAD+ + 4 H+ (R11945, EC 7.1.1.2). Catalysed by NADH-quinone oxidoreductase subunit F: 103517927; NADH-quinone oxidoreductase subunit L: 108253518; NADH-ubiquinone oxidoreductase chain 1: 113467916, ND1 (27914382); NADH-ubiquinone oxidoreductase chain 2: ND2 (27914400); NADH-ubiquinone oxidoreductase chain 3: ND3 (27914407); NADH-ubiquinone oxidoreductase chain 4: 113467914, ND4 (27914379); NADH-ubiquinone oxidoreductase chain 4L: ND4L (27914393); NADH-ubiquinone oxidoreductase chain 5: 108253984, 108254437, ND5 (27914378); NADH-ubiquinone oxidoreductase chain 6: ND6 (27914381); NADH dehydrogenase (ubiquinone) Fe-S protein 1: 103507325; NADH dehydrogenase (ubiquinone) Fe-S protein 2: ND-49 (103524257); NADH dehydrogenase (ubiquinone) Fe-S protein 3: ND-30 (103513123), 103524087; NADH dehydrogenase (ubiquinone) Fe-S protein 7: 103511148; NADH dehydrogenase (ubiquinone) Fe-S protein 8: ND-23 (103508771); NADH dehydrogenase (ubiquinone) flavoprotein 2: 103522054.
* Ubiquinone + Succinate <=> Ubiquinol + Fumarate (R13223, EC 1.3.5.1). Catalysed by succinate dehydrogenase (ubiquinone) flavoprotein subunit: SdhA; succinate dehydrogenase (ubiquinone) iron-sulfur subunit: SdhB.
* D-Ribose 5-phosphate <=> 5-Phospho-alpha-D-ribose 1-diphosphate. ATP + D-Ribose 5-phosphate <=> AMP + 5-Phospho-alpha-D-ribose 1-diphosphate (R01049, EC 2.7.6.1). Catalysed by ribose-phosphate pyrophosphokinase: Prps (103508076).
* (Glc)3 (GlcNAc)2 (Man)9 (PP-Dol)1 + Protein asparagine <=> Dolichyl diphosphate + (Glc)3 (GlcNAc)2 (Man)9 (Asn)1. Protein asparagine + G00008 <=> Dolichyl diphosphate + G00009 (R05976, EC 2.4.99.18). Catalysed by dolichyl-diphosphooligosaccharide---protein glycosyltransferase subunit 4: 103512770; dolichyl-diphosphooligosaccharide---protein glycosyltransferase: 103515080, 103518322; dolichyl-diphosphooligosaccharide---protein glycosyltransferase subunit DAD1/OST2: Dad1 (103507955); dolichyl-diphosphooligosaccharide---protein glycosyltransferase subunit DDOST/WBP1: 103524012.
* ADP + Orthophosphate <=> ATP + H2O. ATP + H2O <=> ADP + Orthophosphate (R00086, EC 3.6.1.15). Catalysed by nucleoside-triphosphatase: 103521748.
* Malonyl-[acyl-carrier protein] + Hexadecanoyl-[acp] <=> 3-Oxostearoyl-[acp]. Hexadecanoyl-[acp] + Malonyl-[acyl-carrier protein] <=> 3-Oxostearoyl-[acp] + Acyl-carrier protein + CO2 (R07762, EC 2.3.1.179, 2.3.1.199). Catalysed by 3-oxoacyl-[acyl-carrier-protein] synthase II: 103513580; elongation of very long chain fatty acids protein 6: Baldspot (103513505).
* Tetradecanoyl-[acp] <=> Tetradecanoic acid. Tetradecanoyl-[acp] + H2O <=> Acyl-carrier protein + Tetradecanoic acid (R08159, EC 3.1.2.14). Catalysed by fatty acid synthase, animal type: 103508526, 113465291.
* Hexadecanoyl-[acp] <=> Hexadecanoic acid. Hexadecanoyl-[acp] + H2O <=> Acyl-carrier protein + Hexadecanoic acid (R01706, EC 2.3.1.85). Catalysed by fatty acid synthase, animal type: 103508526, 113465291.
* Hexadecanoic acid <=> Palmitoyl-CoA. Palmitoyl-CoA + H2O <=> CoA + Hexadecanoic acid (R01274, EC 3.1.2.22). Catalysed by palmitoyl-protein thioesterase: Ppt1 (103505412), Ppt2 (103513806).
* Palmitoyl-CoA + Retinol <=> CoA + Retinyl palmitate (R02367, EC 2.3.1.76). Catalysed by diacylglycerol O-acyltransferase 1: 103512092.
* Retinol <=> Retinal. Retinol + NAD+ <=> Retinal + NADH + H+ (R02124, EC 1.1.1.1, 1.1.1.105). Catalysed by S-(hydroxymethyl)glutathione dehydrogenase / alcohol dehydrogenase: Fdh (103513050); all-trans-retinol dehydrogenase (NAD+): 103518940.
* Links Retinol and Retinyl ester. Acyl-CoA + Retinol <=> CoA + Retinyl ester (R02366, EC 2.3.1.76). Catalysed by diacylglycerol O-acyltransferase 1: 103512092.
* 11-cis-Retinol <=> 11-cis-Retinyl palmitate. Palmitoyl-CoA + 11-cis-Retinol <=> CoA + 11-cis-Retinyl palmitate (R08381, EC 2.3.1.76). Catalysed by diacylglycerol O-acyltransferase 1: 103512092.
* Retinol <=> Retinal. Retinol + NADP+ <=> Retinal + NADPH + H+ (R08379, EC 1.1.1.300). Catalysed by dehydrogenase/reductase SDR family member 4: Dhrs4 (103509679), 103521809; retinol dehydrogenase 12: 103508728, 103513228, 103515112, 103520027.
* Malonyl-CoA <=> Very-long-chain 3-oxoacyl-CoA. Very-long-chain acyl-CoA + Malonyl-CoA <=> Very-long-chain 3-oxoacyl-CoA + CO2 + CoA (R10825, EC 2.3.1.199). Catalysed by elongation of very long chain fatty acids protein 6: Baldspot; elongation of very long chain fatty acids protein 4: 103518797; elongation of very long chain fatty acids protein 7: 103506175, 103509836.
* Acetoacetyl-CoA <=> Acetoacetate. Succinyl-CoA + Acetoacetate <=> Succinate + Acetoacetyl-CoA (R00410, EC 2.8.3.5). Catalysed by 3-oxoacid CoA-transferase: SCOT (113467293).
* Cholesterol <=> 7-Dehydrocholesterol. Cholesterol + Oxygen + NADH + H+ <=> 7-Dehydrocholesterol + NAD+ + 2 H2O (R11007, EC 1.14.19.21). Catalysed by cholesterol 7-desaturase: 103506558, 103506559.
* Cholesterol <=> 7-Dehydrocholesterol. Cholesterol + Oxygen + NADPH + H+ <=> 7-Dehydrocholesterol + NADP+ + 2 H2O (R11008, EC 1.14.19.21). Catalysed by cholesterol 7-desaturase: 103506558, 103506559.
* 24-Methylenecholesterol <=> 24-epi-Campesterol. 24-Methylenecholesterol + NADPH + H+ <=> 24-epi-Campesterol + NADP+ (R11096, EC 1.3.1.-). Catalysed by Delta24-sterol reductase: 103518884.
* Carnosine <=> beta-Alanyl-N(pi)-methyl-L-histidine. S-Adenosyl-L-methionine + Carnosine <=> S-Adenosyl-L-homocysteine + beta-Alanyl-N(pi)-methyl-L-histidine (R02144, EC 2.1.1.22). Catalysed by carnosine N-methyltransferase: 103516943.
* beta-Alanine <=> Carnosine. Carnosine + H2O <=> beta-Alanine + L-Histidine (R01166, EC 3.4.13.18). Catalysed by cytosolic nonspecific dipeptidase: 103517369, 103517370.
* 3-Oxopropanoate <=> beta-Alanine. beta-Alanine + 2-Oxoglutarate <=> 3-Oxopropanoate + L-Glutamate (R00908, EC 2.6.1.19). Catalysed by 4-aminobutyrate aminotransferase / (S)-3-amino-2-methylpropionate transaminase: 103519294, 113465284.
* Propanoyl-CoA <=> 2-Methylacetoacetyl-CoA. Propanoyl-CoA + Acetyl-CoA <=> CoA + 2-Methylacetoacetyl-CoA (R00927, EC 2.3.1.16). Catalysed by acetyl-CoA acyltransferase 2: yip2; acetyl-CoA acyltransferase: Mtpbeta.
* Propanoyl-CoA <=> Enzyme N6-(S-propyldihydrolipoyl)lysine. Propanoyl-CoA + Enzyme N6-(dihydrolipoyl)lysine <=> CoA + Enzyme N6-(S-propyldihydrolipoyl)lysine (R10998, EC 2.3.1.168). Catalysed by 2-oxoisovalerate dehydrogenase E2 component (dihydrolipoyl transacylase): 103522969.
* L-Glutamate <=> L-Glutamine. L-Glutamine + H2O <=> L-Glutamate + Ammonia (R00256, EC 3.5.1.2). Catalysed by glutaminase: GLS (103508916).
* 2-Oxoglutaramate <=> 2-Oxoglutarate. 2-Oxoglutaramate + H2O <=> 2-Oxoglutarate + Ammonia (R00269, EC 3.5.1.3). Catalysed by omega-amidase: 103513365.
* 2-Oxoglutarate <=> L-Glutamate. 2 L-Glutamate + NAD+ <=> L-Glutamine + 2-Oxoglutarate + NADH + H+ (R00093, EC 1.4.1.14). Catalysed by glutamate synthase (NADH): 103524615.
* L-Glutamate <=> (S)-1-Pyrroline-5-carboxylate. (S)-1-Pyrroline-5-carboxylate + NAD+ + 2 H2O <=> L-Glutamate + NADH + H+ (R00707, EC 1.2.1.88). Catalysed by 1-pyrroline-5-carboxylate dehydrogenase: P5CDh1.
* 2-Oxoglutarate <=> L-Glutamate. L-Glutamate + NAD+ + H2O <=> 2-Oxoglutarate + Ammonia + NADH + H+ (R00243, EC 1.4.1.3). Catalysed by glutamate dehydrogenase (NAD(P)+): 103512300, 103517081, 103518081.
* Glyoxylate <=> Glycolate. Glycolate + NADP+ <=> Glyoxylate + NADPH + H+ (R00465, EC 1.1.1.79). Catalysed by glyoxylate/hydroxypyruvate reductase: 103506693, 108251832.
* Glyoxylate <=> (4R)-4-Hydroxy-2-oxoglutarate. (4R)-4-Hydroxy-2-oxoglutarate <=> Pyruvate + Glyoxylate (R00471, EC 4.1.3.16). Catalysed by 4-hydroxy-2-oxoglutarate aldolase: 103507739, 103520261.
* (4R)-4-Hydroxy-2-oxoglutarate <=> L-erythro-4-Hydroxyglutamate. L-erythro-4-Hydroxyglutamate + 2-Oxoglutarate <=> (4R)-4-Hydroxy-2-oxoglutarate + L-Glutamate (R05052, EC 2.6.1.1). Catalysed by aspartate aminotransferase, cytoplasmic: 103512360; aspartate aminotransferase, mitochondrial: Got2, 103524202.
* L-erythro-4-Hydroxyglutamate <=> L-1-Pyrroline-3-hydroxy-5-carboxylate. L-1-Pyrroline-3-hydroxy-5-carboxylate + NAD+ + 2 H2O <=> L-erythro-4-Hydroxyglutamate + NADH + H+ (R04444, EC 1.2.1.88). Catalysed by 1-pyrroline-5-carboxylate dehydrogenase: P5CDh1.
* L-erythro-4-Hydroxyglutamate <=> L-1-Pyrroline-3-hydroxy-5-carboxylate. L-1-Pyrroline-3-hydroxy-5-carboxylate + NADP+ + 2 H2O <=> L-erythro-4-Hydroxyglutamate + NADPH + H+ (R04445, EC 1.2.1.88). Catalysed by 1-pyrroline-5-carboxylate dehydrogenase: P5CDh1.
* L-erythro-4-Hydroxyglutamate <=> L-4-Hydroxyglutamate semialdehyde. L-erythro-4-Hydroxyglutamate + NADH + H+ <=> L-4-Hydroxyglutamate semialdehyde + NAD+ + H2O (R05051, EC 1.2.1.88). Catalysed by 1-pyrroline-5-carboxylate dehydrogenase: P5CDh1.
* Pyridoxine <=> Pyridoxine phosphate. ATP + Pyridoxine <=> ADP + Pyridoxine phosphate (R01909, EC 2.7.1.35). Catalysed by pyridoxine kinase: 103511564.
* Hydroxypyruvate <=> 2-Hydroxy-3-oxopropanoate (R01394, EC 5.3.1.22). Catalysed by hydroxypyruvate isomerase: Gip (103513306).
* Glycine <=> L-Threonine. L-Threonine <=> Glycine + Acetaldehyde (R00751, EC 4.1.2.48). Catalysed by threonine aldolase: 103520288.
* D-Aspartate <=> Oxaloacetate. D-Aspartate + H2O + Oxygen <=> Oxaloacetate + Ammonia + Hydrogen peroxide (R00359, EC 1.4.3.1). Catalysed by D-aspartate oxidase: 103509992, 103517161.
* Acetaldehyde <=> Acetate. Acetaldehyde + NAD+ + H2O <=> Acetate + NADH + H+ (R00710, EC 1.2.1.3). Catalysed by aldehyde dehydrogenase (NAD+): Aldh, 103514281; aldehyde dehydrogenase family 7 member A1: Aldh7A1.
* Acetaldehyde <=> Acetate. Acetaldehyde + NADP+ + H2O <=> Acetate + NADPH + H+ (R00711, EC 1.2.1.5). Catalysed by aldehyde dehydrogenase (NAD(P)+): Aldh-III.
* Acetyl phosphate <=> Acetate. Acetyl phosphate + H2O <=> Acetate + Orthophosphate (R00317, EC 3.6.1.7). Catalysed by acylphosphatase: 103513201, 113467491.
* Pyruvate <=> Acetyl-CoA. Pyruvate + CoA + NAD+ <=> Acetyl-CoA + CO2 + NADH + H+ (R00209, EC 1.2.1.104). Catalysed by pyruvate dehydrogenase E1 component subunit alpha: 103511856, 103522423, 103522435; pyruvate dehydrogenase E1 component subunit beta: 103507242; dihydrolipoyl dehydrogenase: 103519443, 103525038; pyruvate dehydrogenase E2 component (dihydrolipoyllysine-residue acetyltransferase): 103512808, 108251815.
* Pyruvate <=> (S)-Lactate. (S)-Lactate + NAD+ <=> Pyruvate + NADH + H+ (R00703, EC 1.1.1.27). Catalysed by L-lactate dehydrogenase: 103507712, 103507882.
* Pyruvate <=> L-Cysteine. L-Cysteine + H2O <=> Hydrogen sulfide + Pyruvate + Ammonia (R00782, EC 4.4.1.1, 4.4.1.13). Catalysed by kynurenine---oxoglutarate transaminase / cysteine-S-conjugate beta-lyase / glutamine---phenylpyruvate transaminase: 103510911; cystathionine gamma-lyase: Cth.
* L-Cystine <=> Thiocysteine. L-Cystine + H2O <=> Pyruvate + Ammonia + Thiocysteine (R02408, EC 4.4.1.1, 4.4.1.13). Catalysed by kynurenine---oxoglutarate transaminase / cysteine-S-conjugate beta-lyase / glutamine---phenylpyruvate transaminase: 103510911; cystathionine gamma-lyase: Cth.
* L-Cysteate <=> 3-Sulfopyruvate. L-Cysteate + 2-Oxoglutarate <=> 3-Sulfopyruvate + L-Glutamate (R02433, EC 2.6.1.1). Catalysed by aspartate aminotransferase, cytoplasmic: 103512360; aspartate aminotransferase, mitochondrial: Got2, 103524202.
* Mercaptopyruvate <=> L-Cysteine. L-Cysteine + 2-Oxoglutarate <=> Mercaptopyruvate + L-Glutamate (R00895, EC 2.6.1.3). Catalysed by cysteine transaminase: 103522229, 103522414.
* 3-Sulfinylpyruvate <=> 3-Sulfino-L-alanine. 3-Sulfino-L-alanine + 2-Oxoglutarate <=> 3-Sulfinylpyruvate + L-Glutamate (R02619, EC 2.6.1.1). Catalysed by aspartate aminotransferase, cytoplasmic: 103512360; aspartate aminotransferase, mitochondrial: Got2, 103524202.
* 3-Sulfino-L-alanine <=> L-Cysteine. L-Cysteine + Oxygen <=> 3-Sulfino-L-alanine (R00893, EC 1.13.11.20). Catalysed by cysteine dioxygenase: 103521032, 103522148.
* 3-Sulfino-L-alanine <=> Hypotaurine. 3-Sulfino-L-alanine <=> Hypotaurine + CO2 (R02466, EC 4.1.1.15, 4.1.1.29). Catalysed by glutamate decarboxylase: Gad1; sulfinoalanine decarboxylase / aspartate 1-decarboxylase: 103508957, black.
* Taurine <=> L-Cysteate. L-Cysteate <=> Taurine + CO2 (R01682, EC 4.1.1.15, 4.1.1.29). Catalysed by glutamate decarboxylase: Gad1; sulfinoalanine decarboxylase / aspartate 1-decarboxylase: 103508957, black.
* Mercaptopyruvate <=> L-Cysteine. L-Cysteine + 2-Oxoglutarate <=> Mercaptopyruvate + Glutamate (R00896, EC 2.6.1.1). Catalysed by aspartate aminotransferase, cytoplasmic: 103512360; aspartate aminotransferase, mitochondrial: Got2, 103524202.
* Phosphoenolpyruvate <=> Pyruvate. Nucleoside triphosphate + Pyruvate <=> NDP + Phosphoenolpyruvate (R02320, EC 2.7.1.40). Catalysed by pyruvate kinase: 103512225, 103517401, 103517402.
* 2-Oxoglutarate <=> Succinyl-CoA. 2-Oxoglutarate + CoA + NAD+ <=> Succinyl-CoA + CO2 + NADH + H+ (R08549, EC 1.2.1.105). Catalysed by 2-oxoglutarate dehydrogenase E1 component: 103508860, Nc73EF, 103519442; dihydrolipoyl dehydrogenase: 103519443, 103525038; 2-oxoglutarate dehydrogenase E2 component (dihydrolipoamide succinyltransferase): 103514126, 103518495, 103519437.
* D-Glutamate <=> D-Glutamine. D-Glutamine + H2O <=> D-Glutamate + Ammonia (R01579, EC 3.5.1.2). Catalysed by glutaminase: GLS.
* Desmosterol <=> Cholesterol. Cholesterol + NADP+ <=> Desmosterol + H+ + NADPH (R01457, EC 1.3.1.72). Catalysed by Delta24-sterol reductase: 103518884.
* 7-Dehydrodesmosterol <=> 7-Dehydrocholesterol. 7-Dehydrodesmosterol + NADPH + H+ <=> 7-Dehydrocholesterol + NADP+ (R07507, EC 1.3.1.72). Catalysed by Delta24-sterol reductase: 103518884.
* Lathosterol <=> 5alpha-Cholesta-7,24-dien-3beta-ol. Lathosterol + NADP+ <=> 5alpha-Cholesta-7,24-dien-3beta-ol + NADPH + H+ (R05703, EC 1.3.1.72). Catalysed by Delta24-sterol reductase: 103518884.
* 2-Methylpropanoyl-CoA <=> 2-Methylprop-2-enoyl-CoA. 2-Methylpropanoyl-CoA + Acceptor <=> 2-Methylprop-2-enoyl-CoA + Reduced acceptor (R02661, EC 1.3.8.1, 1.3.8.5, 1.3.8.7). Catalysed by butyryl-CoA dehydrogenase: 103511969, 103511985; acyl-CoA dehydrogenase: Mcad; short-chain 2-methylacyl-CoA dehydrogenase: 103511898.
* 2-Methylprop-2-enoyl-CoA <=> (S)-3-Hydroxyisobutyryl-CoA. 2-Methylprop-2-enoyl-CoA + H2O <=> (S)-3-Hydroxyisobutyryl-CoA (R04224, EC 4.2.1.17). Catalysed by enoyl-CoA hydratase / long-chain 3-hydroxyacyl-CoA dehydrogenase: 103508490.
* (S)-3-Hydroxyisobutyryl-CoA <=> (S)-3-Hydroxyisobutyrate. (S)-3-Hydroxyisobutyryl-CoA + H2O <=> CoA + (S)-3-Hydroxyisobutyrate (R05064, EC 3.1.2.4). Catalysed by 3-hydroxyisobutyryl-CoA hydrolase: 103516123, 103517750.
* (S)-3-Hydroxyisobutyrate <=> (S)-Methylmalonate semialdehyde. (S)-3-Hydroxyisobutyrate + NAD+ <=> (S)-Methylmalonate semialdehyde + NADH + H+ (R05066, EC 1.1.1.31). Catalysed by 3-hydroxyisobutyrate dehydrogenase: 103510926, 103510930.
* (S)-Methylmalonate semialdehyde <=> Propanoyl-CoA. (S)-Methylmalonate semialdehyde + CoA + NAD+ <=> Propanoyl-CoA + CO2 + NADH + H+ (R00935, EC 1.2.1.27). Catalysed by malonate-semialdehyde dehydrogenase (acetylating) / methylmalonate-semialdehyde dehydrogenase: 103509607.
* (S)-Methylmalonate semialdehyde <=> Methylmalonate. (S)-Methylmalonate semialdehyde + NAD+ + H2O <=> Methylmalonate + NADH + H+ (R03869, EC 1.2.1.3). Catalysed by aldehyde dehydrogenase (NAD+): Aldh, 103514281; aldehyde dehydrogenase family 7 member A1: Aldh7A1.
* (S)-Methylmalonate semialdehyde <=> L-3-Aminoisobutanoate. L-3-Aminoisobutanoate + 2-Oxoglutarate <=> (S)-Methylmalonate semialdehyde + L-Glutamate (R04188, EC 2.6.1.22). Catalysed by 4-aminobutyrate aminotransferase / (S)-3-amino-2-methylpropionate transaminase: 103519294, 113465284.
* 2-Methylpropanoyl-CoA <=> [Dihydrolipoyllysine-residue (2-methylpropanoyl)transferase] S-(2-methylpropanoyl)dihydrolipoyllysine. 2-Methylpropanoyl-CoA + Enzyme N6-(dihydrolipoyl)lysine <=> CoA + [Dihydrolipoyllysine-residue (2-methylpropanoyl)transferase] S-(2-methylpropanoyl)dihydrolipoyllysine (R02662, EC 2.3.1.168). Catalysed by 2-oxoisovalerate dehydrogenase E2 component (dihydrolipoyl transacylase): 103522969.
* (9Z,12Z,15Z)-Octadecatrienoic acid <=> Phosphatidylcholine. Phosphatidylcholine + H2O <=> 1-Acyl-sn-glycero-3-phosphocholine + (9Z,12Z,15Z)-Octadecatrienoic acid (R07859, EC 3.1.1.4). Catalysed by secretory phospholipase A2: 103507107, 103516034, 113466543; calcium-independent phospholipase A2: 103507537, 103513752.
* Phosphatidylcholine <=> Phosphatidylserine. Phosphatidylcholine + L-Serine <=> Phosphatidylserine + Choline (R07377). Catalysed by phosphatidylserine synthase 1: l(3)77CDf (103508764), 103508766.
* Phenylpyruvate <=> 2-Hydroxy-3-phenylpropenoate (R01378, EC 5.3.2.1). Catalysed by phenylpyruvate tautomerase: 103511645.
* Phenylacetic acid <=> Phenylacetaldehyde. Phenylacetaldehyde + NAD+ + H2O <=> Phenylacetic acid + NADH + H+ (R02536, EC 1.2.1.5). Catalysed by aldehyde dehydrogenase (NAD(P)+): Aldh-III.
* Phenylacetic acid <=> Phenylacetaldehyde. Phenylacetaldehyde + NADP+ + H2O <=> Phenylacetic acid + NADPH + H+ (R02537, EC 1.2.1.5). Catalysed by aldehyde dehydrogenase (NAD(P)+): Aldh-III.
* 3-Fumarylpyruvate <=> Fumarate + Pyruvate. 3-Fumarylpyruvate + H2O <=> Fumarate + Pyruvate (R01085, EC 3.7.1.5). Catalysed by acylpyruvate hydrolase: 103519964.
* L-Phenylalanine <=> Phenethylamine. L-Phenylalanine <=> Phenethylamine + CO2 (R00699, EC 4.1.1.28). Catalysed by aromatic-L-amino-acid/L-tryptophan decarboxylase: 103510318, 103520978, 103521832, 113469315.
* L-Phenylalanine <=> L-Tyrosine. Tetrahydrobiopterin + L-Phenylalanine + Oxygen <=> Dihydrobiopterin + L-Tyrosine + H2O (R01795, EC 1.14.16.1). Catalysed by phenylalanine-4-hydroxylase: 103524631, 103524632.
* 3-(4-Hydroxyphenyl)pyruvate <=> 2-Hydroxy-3-(4-hydroxyphenyl)propenoate (R03342, EC 5.3.2.1). Catalysed by phenylpyruvate tautomerase: 103511645.
* 4-Hydroxyphenylacetaldehyde <=> 4-Hydroxyphenylacetate. 4-Hydroxyphenylacetaldehyde + NAD+ + H2O <=> 4-Hydroxyphenylacetate + NADH + H+ (R02695, EC 1.2.1.5). Catalysed by aldehyde dehydrogenase (NAD(P)+): Aldh-III.
* 4-Hydroxyphenylacetaldehyde <=> 4-Hydroxyphenylacetate. 4-Hydroxyphenylacetaldehyde + NADP+ + H2O <=> 4-Hydroxyphenylacetate + NADPH + H+ (R02697, EC 1.2.1.5). Catalysed by aldehyde dehydrogenase (NAD(P)+): Aldh-III.
* 2,3-Bisphospho-D-glycerate <=> 2-Phospho-D-glycerate. 2,3-Bisphospho-D-glycerate + H2O <=> 2-Phospho-D-glycerate + Orthophosphate (R09532, EC 3.1.3.80). Catalysed by multiple inositol-polyphosphate phosphatase / 2,3-bisphosphoglycerate 3-phosphatase: Mipp1 (103513143), 103517490.
* GMP <=> GDP. GDP + H2O <=> GMP + Orthophosphate (R00328, EC 3.6.1.6). Catalysed by soluble calcium-activated nucleotidase 1: 103509559, 103516223, 103516319, 103522838.
* Guanosine 3',5'-bis(diphosphate) <=> GDP. Guanosine 3',5'-bis(diphosphate) + H2O <=> GDP + Diphosphate (R00336, EC 3.1.7.2). Catalysed by guanosine-3',5'-bis(diphosphate) 3'-pyrophosphohydrolase: Mesh1 (103516691).
* GDP <=> GTP. GTP + Pyruvate <=> GDP + Phosphoenolpyruvate (R00430, EC 2.7.1.40). Catalysed by pyruvate kinase: 103512225, 103517401, 103517402.
* GTP <=> 3',5'-Cyclic GMP. GTP <=> 3',5'-Cyclic GMP + Diphosphate (R00434, EC 4.6.1.1, 4.6.1.2). Catalysed by guanylate cyclase, other: 103512587, Gyc88E (103512843), 103518338; adenylate cyclase 1: 103514692; adenylate cyclase 2: 103508920; adenylate cyclase 8: 103516636; guanylate cyclase soluble subunit alpha: Gycalpha99B (103506302); guanylate cyclase soluble subunit beta: Gycbeta100B (103506323); guanylate cyclase 2F: 103508103; atrial natriuretic peptide receptor 1: 103513210, 103520220.
* 3',5'-Cyclic GMP <=> GMP. 3',5'-Cyclic GMP + H2O <=> GMP (R01234, EC 3.1.4.17, 3.1.4.35). Catalysed by dual 3',5'-cyclic-AMP and -GMP phosphodiesterase 11: 103520257; calcium/calmodulin-dependent 3',5'-cyclic nucleotide phosphodiesterase: 103512646; retinal rod rhodopsin-sensitive cGMP 3',5'-cyclic phosphodiesterase subunit delta: PrBP (103515499); cGMP-specific 3',5'-cyclic phosphodiesterase: 103518819; cGMP-specific 3',5'-cyclic phosphodiesterase, invertebrate: 103518876, 103519760; cAMP and cAMP-inhibited cGMP 3',5'-cyclic phosphodiesterase 10: 103506081, 103524442.
* Xanthosine 5'-phosphate <=> Xanthosine. Xanthosine 5'-phosphate + H2O <=> Xanthosine + Orthophosphate (R02719, EC 3.1.3.5). Catalysed by 5'-nucleotidase: 103514483, 103516514.
* Xanthosine <=> Xanthine. Xanthosine + Orthophosphate <=> Xanthine + alpha-D-Ribose 1-phosphate (R02297, EC 2.4.2.1). Catalysed by purine-nucleoside phosphorylase: 103510023.
* 1,7-Dimethylxanthine <=> 1,7-Dimethyluric acid. 1,7-Dimethylxanthine + Oxygen + H2O <=> 1,7-Dimethyluric acid + Hydrogen peroxide (R07977, EC 1.17.3.2). Catalysed by xanthine dehydrogenase/oxidase: 103505953, ry, 103506446.
* dGTP <=> dGMP. dGTP + H2O <=> dGMP + Diphosphate (R01855, EC 3.6.1.-). Catalysed by XTP/dITP diphosphohydrolase: 103524194, 103524196.
* Deoxyguanosine <=> dGMP. dGMP + H2O <=> Deoxyguanosine + Orthophosphate (R01968, EC 3.1.3.5, 3.1.3.89). Catalysed by 5'-nucleotidase: 103514483, 103516514; 5'-deoxynucleotidase: 103511647.
* Deoxyguanosine <=> Guanine. Deoxyguanosine + Orthophosphate <=> Guanine + 2-Deoxy-D-ribose 1-phosphate (R01969, EC 2.4.2.1). Catalysed by purine-nucleoside phosphorylase: 103510023.
* Dihydrofolate <=> Folate. Dihydrofolate + NAD+ <=> Folate + NADH + H+ (R02235, EC 1.5.1.3). Catalysed by dihydrofolate reductase: Dhfr.
* Folate <=> Tetrahydrofolate. Tetrahydrofolate + 2 NAD+ <=> Folate + 2 NADH + 2 H+ (R00937, EC 1.5.1.3). Catalysed by dihydrofolate reductase: Dhfr.
* Tetrahydrofolate <=> 10-Formyltetrahydrofolate. 10-Formyltetrahydrofolate + NADP+ + H2O <=> Tetrahydrofolate + CO2 + NADPH + H+ (R00941, EC 1.5.1.6). Catalysed by formyltetrahydrofolate dehydrogenase: 103523378.
* Folinic acid <=> 5,10-Methenyltetrahydrofolate. ATP + Folinic acid + H+ <=> ADP + Orthophosphate + 5,10-Methenyltetrahydrofolate (R02301, EC 6.3.3.2). Catalysed by 5-formyltetrahydrofolate cyclo-ligase: Mthfs (103512125).
* Tetrahydrofolate <=> 10-Formyltetrahydrofolate. L-Methionyl-tRNA + 10-Formyltetrahydrofolate <=> Tetrahydrofolate + N-Formylmethionyl-tRNA (R03940, EC 2.1.2.9). Catalysed by methionyl-tRNA formyltransferase: 108253519.
* Tetrahydrofolate <=> 5,10-Methenyltetrahydrofolate. 5'-Phosphoribosylglycinamide + 5,10-Methenyltetrahydrofolate + H2O <=> 5'-Phosphoribosyl-N-formylglycinamide + Tetrahydrofolate (R04326, EC 2.1.2.2). Catalysed by phosphoribosylamine--glycine ligase / phosphoribosylglycinamide formyltransferase / phosphoribosylformylglycinamidine cyclo-ligase: 103512854.
* Folate <=> Tetrahydrofolate. Tetrahydrofolate + 2 NADP+ <=> Folate + 2 NADPH + 2 H+ (R00940, EC 1.5.1.3). Catalysed by dihydrofolate reductase: Dhfr.
* Dihydrofolate <=> Folate. Dihydrofolate + NADP+ <=> Folate + NADPH + H+ (R02236, EC 1.5.1.3). Catalysed by dihydrofolate reductase: Dhfr.
* Adenosine <=> Adenine. Adenosine + Orthophosphate <=> Adenine + alpha-D-Ribose 1-phosphate (R01561, EC 2.4.2.1). Catalysed by purine-nucleoside phosphorylase: 103510023.
* AMP <=> Adenine. AMP + Diphosphate <=> Adenine + 5-Phospho-alpha-D-ribose 1-diphosphate (R00190, EC 2.4.2.7). Catalysed by adenine phosphoribosyltransferase: 103518999.
* P1,P4-Bis(5'-adenosyl)tetraphosphate <=> ATP. P1,P4-Bis(5'-adenosyl)tetraphosphate + H2O <=> ATP + AMP (R00184, EC 3.6.1.17). Catalysed by bis(5'-nucleosidyl)-tetraphosphatase: Apf (103511012).
* ATP <=> 3',5'-Cyclic AMP. ATP <=> 3',5'-Cyclic AMP + Diphosphate (R00089, EC 4.6.1.1). Catalysed by adenylate cyclase 1: 103514692; adenylate cyclase 2: 103508920; adenylate cyclase 8: 103516636.
* 3',5'-Cyclic AMP <=> AMP. 3',5'-Cyclic AMP + H2O <=> AMP (R00191, EC 3.1.4.17, 3.1.4.53). Catalysed by cAMP-specific phosphodiesterase 4: dnc (103512813); dual 3',5'-cyclic-AMP and -GMP phosphodiesterase 11: 103520257; calcium/calmodulin-dependent 3',5'-cyclic nucleotide phosphodiesterase: 103512646; high affinity cAMP-specific 3',5'-cyclic phosphodiesterase 7: 103524423; high affinity cAMP-specific and IBMX-insensitive 3',5'-cyclic phosphodiesterase 8: 103518792; cAMP and cAMP-inhibited cGMP 3',5'-cyclic phosphodiesterase 10: 103506081, 103524442.
* dATP <=> dADP. dATP + Pyruvate <=> dADP + Phosphoenolpyruvate (R01138, EC 2.7.1.40). Catalysed by pyruvate kinase: 103512225, 103517401, 103517402.
* dADP <=> dAMP. ATP + dAMP <=> ADP + dADP (R01547, EC 2.7.4.3). Catalysed by adenylate kinase: 103505531, 103513344, 103514940, 103520645, 103522182, 103523723, 113465435, 113470121; adenylate kinase: Ak6; adenylate/nucleoside-diphosphate kinase: 103524545.
* dAMP <=> Deoxyadenosine. dAMP + H2O <=> Deoxyadenosine + Orthophosphate (R02088, EC 3.1.3.5, 3.1.3.89). Catalysed by 5'-nucleotidase: 103514483, 103516514; 5'-deoxynucleotidase: 103511647.
